One subsystem of model_rs_dm (Subasree514/Flux_Simulations), a genome-scale metabolic model of an organism or community that the file does not name: 4 reactions.

1. MEPROPCOA-FAD-RXN:2-methylacyl-CoA dehydrogenase, EC 1.3.99.12
   ISOBUTYRYL-COA [mitochondrion] + UBIQUINONE [mitochondrion innermembrane interacting with cristal space] -> METHACRYL-COA [mitochondrion] + UBIQUINOL [mitochondrion innermembrane interacting with cristal space]

2. METHYLACYLYLCOA-HYDROXY-RXN:Enoyl-CoA hydratase, EC 4.2.1.17
   METHACRYL-COA + H2O -> (S)-3-hydroxy-isobutanoyl-CoA  (mitochondrion)

3. 3-HYDROXYISOBUTYRYL-COA-HYDROLASE-RXN:NIL, EC 3.1.2.4
   (S)-3-hydroxy-isobutanoyl-CoA + H2O -> CO-A + (S)-3-hydroxy-isobutanoate + H+  (mitochondrion)

4. 3-HYDROXYISOBUTYRATE-DEHYDROGENASE-RXN:NIL, EC 1.1.1.31
   (S)-3-hydroxy-isobutanoate + NAD -> CH3-MALONATE-S-ALD + NADH + H+  (mitochondrion)

Subsystem: L-valine degradation I